Pathway: Fluorobenzoate degradation - Rhodopseudomonas sp. P1
KEGG pathway rhoe00364
Organism: Rhodopseudomonas sp. P1 (Prokaryotes > Bacteria > Alphaproteobacteria > Rhodopseudomonas)
Projected from a reference pathway through KEGG orthologs, so not all of it need apply to this organism.
Only part of this genome's gene assignments is listed here.
Class: Metabolism > Xenobiotics biodegradation and metabolism

[Reactions]
* 2-Bromomaleylacetate => 2-Maleylacetate. 2-Bromomaleylacetate + NADH + H+ <=> 2-Maleylacetate + NAD+ + Bromide (R07781, EC 1.3.1.32). Catalysed by maleylacetate reductase: LRC39_24490.
* Bromoxynil => 3,5-Dibromo-4-hydroxybenzamide. Bromoxynil + H2O <=> 3,5-Dibromo-4-hydroxybenzamide (R07780, EC 4.2.1.84). Catalysed by nitrile hydratase subunit alpha: nthA (LRC39_14110); nitrile hydratase subunit beta: nthB (LRC39_14115).
